Pyruvate metabolism in Streptococcus macedonicus 679
Subsystem of AGORA2 Streptococcus macedonicus 679, a genome-scale metabolic model of Streptococcus macedonicus 679, version 2.01. It holds 11 reactions and 11 genes.

1. acetaldehyde dehydrogenase (acetylating), EC 1.2.1.10
   Acetaldehyde + CoA + NAD+ <=> Acetyl-CoA + H+ + NADH  (cytosol)

2. Acetyl-CoA:carbon-dioxide ligase (ADP-forming), EC 6.4.1.2
   Acetyl-CoA + Carboxybiotin-carboxyl-carrier protein => Holocarboxylase (biotin covalent bound to Lys residue of apoC) + Malonyl-CoA  (cytosol)
   Genes: SMA679_RS01985 and SMA679_RS01990

3. phosphotransacetylase, EC 2.3.1.8
   Acetyl-CoA + phosphate <=> Acetyl phosphate + CoA  (cytosol)
   Genes: SMA679_RS04725

4. acetate kinase, EC 2.7.2.1
   Acetate + ATP <=> Acetyl phosphate + ADP  (cytosol)
   Genes: SMA679_RS00795

5. alcohol dehydrogenase (glycerol), EC 1.1.1.1
   D-Glyceraldehyde + H+ + NADH <=> Glycerol + NAD+  (cytosol)
   Genes: SMA679_RS09205

6. Hydroxyacylglutathione Hydrolase, EC 3.1.2.6
   H2O + (R)-S-lactoylglutathionate(1-) => Reduced glutathione + H+ + D-lactate  (cytosol)
   Genes: SMA679_RS07620

7. L-Lactate dehydrogenase, irreversible
   2 Ferricytochrome c + L-lactate => 2 Ferrocytochrome C + 2 H+ + Pyruvate  (cytosol)
   Genes: SMA679_RS06240 or SMA679_RS05135

8. pyruvate formate lyase, EC 2.3.1.54
   CoA + Pyruvate => Acetyl-CoA + Formate  (cytosol)
   Genes: SMA679_RS09275 or SMA679_RS08540

9. L-Lactate dehydrogenase (ubiquinone), EC 1.1.2.3
   L-lactate + Ubiquinone-8 => Pyruvate + Ubiquinol-8  (cytosol)
   Genes: SMA679_RS05135 or SMA679_RS06240

10. L-Lactate dehydrogenase (menaquinone), EC 1.1.2.3
   L-lactate + Menaquinone 8 => Menaquinol 8 + Pyruvate  (cytosol)
   Genes: SMA679_RS06240 or SMA679_RS05135

11. phosphoenolpyruvate carboxylase, reversible, EC 4.1.1.31
   H+ + Oxaloacetate + phosphate <=> CO2 + H2O + Phosphoenolpyruvate  (cytosol)
   Genes: SMA679_RS07725